Gut microbiome atlas model msp_0005: Starch and sucrose metabolism
Organism: Escherichia coli (metagenomic species pangenome msp_0005)
28 reactions.
The model file names no subsystems; reactions are grouped by the subsystem or pathway that their identifiers have in BiGG, VMH, KEGG or MetaCyc, so a group may be only a fragment of its pathway.

1. beta-D-Glucoside glucohydrolase, EC 3.2.1.21
   H2O + CELB → 2 beta-D-Glucose  (cytosol)

2. 1,4-beta-D-Glucan glucohydrolase, EC 3.2.1.74, 3.2.1.21
   H2O + CELB → 2 D-Glucose  (cytosol)

3. Maltose:orthophosphate 1-beta-D-glucosyltransferase, EC 2.4.1.8
   Phosphate + H+ + Maltose ⇌ D-Glucose + beta-D-Glucose 1-phosphate  (cytosol)

4. alpha,alpha-Trehalose:orthophosphate beta-D-glucosyltransferase, EC 2.4.1.64
   Phosphate + H+ + TRHL ⇌ D-Glucose + beta-D-Glucose 1-phosphate  (cytosol)

5. Amylomaltase (maltotriose), EC 2.4.1.25
   Maltose + Amylotriose ⇌ D-Glucose + Maltotetraose  (cytosol)

6. Amylomaltase (maltotetraose), EC 2.4.1.25
   Maltose + Maltotetraose ⇌ D-Glucose + Maltopentaose  (cytosol)

7. Amylomaltase (maltopentaose), EC 2.4.1.25
   Maltose + Maltopentaose ⇌ D-Glucose + Maltohexaose  (cytosol)

8. beta-D-Glucose 1-phosphate 1,6-phosphomutase, EC 5.4.2.6
   beta-D-Glucose 1-phosphate ⇌ beta-D-Glucose 6-phosphate  (cytosol)

9. UDPglucose:D-fructose-6-phosphate 2-alpha-D-glucosyltransferase, EC 2.4.1.14
   UDP-glucose + D-fructose-6-phosphate ⇌ UDP + 6-Phosphosucrose  (cytosol)

10. Sucrose 6-phosphate fructohydrolase, EC 3.2.1.26
   H2O + 6-Phosphosucrose → D-glucose-6-phosphate + D-Fructose  (cytosol)

11. Sucrose:orthophosphate alpha-D-glucosyltransferase, EC 2.4.1.7
   Phosphate + H+ + Sucrose ⇌ D-Fructose + Glucose-1-phosphate  (cytosol)

12. ATP:alpha-D-glucose-1-phosphate adenyltransferase, EC 2.7.7.27
   ATP + Glucose-1-phosphate ⇌ PPi + ADPglucose  (cytosol)

13. CTP:D-glucose-1-phosphate cytidylyltransferase, EC 2.7.7.33
   CTP + Glucose-1-phosphate ⇌ PPi + CDP-glucose  (cytosol)

14. 1,4-alpha-D-Glucan:orthophosphate alpha-D-glucosyltransferase, EC 2.4.1.1
   Phosphate + H+ + Starch ⇌ Glucose-1-phosphate + Amylose  (cytosol)

15. UDP-D-glucuronate carboxy-lyase, EC 4.1.1.35
   H+ + UDPglucuronate ⇌ CO2 + UDP-xylose  (cytosol)

16. UDPglucuronate 4-epimerase, EC 5.1.3.6
   UDPglucuronate ⇌ UDPgalacturonate  (cytosol)

17. Protein-N(pai)-phosphohistidine:sugar N(pai)-phosphotransferase, EC 2.7.1.69
   H+ + Sucrose + Protein N-pros-phosphohistidine → 6-Phosphosucrose + Protein histidine  (cytosol)

18. Dextrin 6-alpha-D-glucanohydrolase, EC 3.2.1.33
   H2O + Starch → D-Glucose + Amylose  (cytosol)

19. Cyclomaltodextrin dextrin-hydrolase (decyclizing), EC 3.2.1.54
   H2O + Cyclomaltodextrin → Maltodextrin  (cytosol)

20. D-Glucoside glucohydrolase, EC 3.2.1.21
   H2O + D-Glucoside → D-Glucose + ROH  (cytosol)

21. 1,4-alpha-D-Glucan maltohydrolase, EC 3.2.1.2
   Starch → 4 D-Glucose + Maltose  (cytosol)

22. alpha-D-Glucoside glucohydrolase, EC 3.2.1.20
   H2O + Maltose → 2 D-Glucose  (cytosol)

23. Protein-N(pai)-phosphohistidine:sugar N(pai)-phosphotransferase, EC 2.7.1.69
   H+ + Maltose + Protein N-pros-phosphohistidine → maltose-6-phosphate + Protein histidine  (cytosol)

24. Maltose-6'-phosphate 6-phosphoglucohydrolase, EC 3.2.1.122
   H2O + maltose-6-phosphate → D-Glucose + D-glucose-6-phosphate  (cytosol)

25. alpha,alpha-Trehalose glucohydrolase, EC 3.2.1.28
   H2O + TRHL → 2 D-Glucose  (cytosol)

26. alpha,alpha-Trehalose-6-phosphate phosphoglucohydrolase, EC 3.2.1.122, 3.2.1.93
   H2O + Trehalose 6-phosphate → D-Glucose + D-glucose-6-phosphate  (cytosol)

27. Trehalose-6-phosphate phosphohydrolase, EC 3.1.3.12
   H2O + Trehalose 6-phosphate → Phosphate + H+ + TRHL  (cytosol)

28. rxn11965, EC 2.7.1.69
   H+ + TRHL + Protein N-pros-phosphohistidine → Trehalose 6-phosphate + Protein histidine  (cytosol)